One subsystem of filtered-Reactions.tbl (DriesClose/Validation-PaRMMoSaHN), a genome-scale metabolic model of an organism or community that the file does not name: 5 reactions and 5 genes.

1. Ethanol:NADP+ oxidoreductase, EC 1.1.1.2
   NADP + Ethanol <=> H+ + NADPH + Acetaldehyde  (cytosol)
   Genes: NOEMGP_01005 or NOEMGP_01010 or NOEMGP_06640
   KEGG R00746; MetaNetX MNXR95726

2. Glycerol:NADP+ oxidoreductase, EC 1.1.1.2
   NADP + Glycerol <=> H+ + NADPH + D-Glyceraldehyde  (cytosol)
   Genes: NOEMGP_01005 or NOEMGP_01010 or NOEMGP_06640
   KEGG R01041; MetaNetX MNXR95711

3. D-Xylonate hydro-lyase, EC 4.2.1.82
   D-Xylonate => H2O + 2-Dehydro-3-deoxy-D-xylonate  (cytosol)
   Genes: NOEMGP_08400 or NOEMGP_12845
   KEGG R02429; MetaNetX MNXR107501

4. indole-3-ethanol:NADP+ oxidoreductase, EC 1.1.1.2
   NADP + Tryptophol <=> H+ + NADPH + Indoleacetaldehyde  (cytosol)
   Genes: NOEMGP_01005 or NOEMGP_01010 or NOEMGP_06640
   KEGG R02680; MetaNetX MNXR107662

5. 6-Hydroxyhexanoate:NADP+ oxidoreductase, EC 1.1.1.2
   NADP + 6-Hydroxyhexanoate <=> H+ + NADPH + 6-Oxohexanoate  (cytosol)
   Genes: NOEMGP_01005 or NOEMGP_01010 or NOEMGP_06640
   KEGG R05231; MetaNetX MNXR109407

Subsystem: ethylene glycol biosynthesis (engineered)